formaldehyde oxidation I in Klebsiella oxytoca
Subsystem of Klebsiella_oxytoca_Metacyc (JunGeng/Microbiota-D3), a genome-scale metabolic model of Klebsiella oxytoca. It holds 5 reactions and 6 genes.

1. glucose-6-phosphate dehydrogenase;glucose-6-phosphate 1-dehydrogenase;NADP+-dependent glucose-6-phosphate dehydrogenase (GLU6PDEHYDROG-RXN), EC 1.1.1.49
   D-glucose-6-phosphate + NADP+ → 6-phospho D-glucono-1,5-lactone + NADPH + H+  (system)
   Genes: WP_047723546.1

2. 6-phosphogluconolactonase (6PGLUCONOLACT-RXN), EC 3.1.1.31
   6-phospho D-glucono-1,5-lactone + H2O → D-gluconate 6-phosphate + H+  (system)
   Genes: WP_014228470.1 or WP_032718870.1

3. 6-phospho-3-hexuloisomerase (R12-RXN), EC 5.3.1.27
   hexulose 6-phosphate ⇌ beta-D-fructofuranose 6-phosphate  (system)
   Genes: WP_047723062.1 or WP_052959012.1

4. phosphohexose isomerase;phosphoglucose isomerase;glucose-6-phosphate isomerase;Glucose-6-phosphate isomerase;glucose 6-phosphate isomerase (PGLUCISOM-RXN), EC 5.3.1.9
   D-glucose-6-phosphate ⇌ beta-D-fructofuranose 6-phosphate  (system)
   Genes: WP_047722736.1

5. hexulose-6-phosphate synthase;3-hexulose-6-phosphate formaldehyde lyase (R10-RXN), EC 4.1.2.43
   hexulose 6-phosphate ⇌ formaldehyde + D-ribulose 5-phosphate  (system)
   Genes: WP_047723062.1 or WP_052959012.1

Genes: WP_047723546.1, WP_014228470.1, WP_032718870.1, WP_047723062.1, WP_052959012.1, WP_047722736.1